Path2Models BMID000000141665: Valine, leucine and isoleucine degradation
Organism: Anaplasma marginale (strain St. Maries)
5 reactions and 9 genes.
The model assigns no subsystems; reactions are grouped by the KEGG pathway of their KEGG reaction, so a group may be only a fragment of its pathway. Arrows are two-way because the pipeline did not curate directions.

1. Propanoyl-CoA:carbon-dioxide ligase (ADP-forming), EC 6.4.1.3
   H(+) + (S)-methylmalonyl-CoA(5-) + ADP + phosphate ⇌ ATP + bicarbonate + propionyl-CoA(4-)  (intracellular)
   Genes: AM769 or AM824

2. R07603, EC 1.2.4.4
   2 H(+) + (S)-3-methyl-2-oxovalerate + Thiamine diphosphate ⇌ CO(2) + 2-Methyl-1-hydroxybutyl-TPP  (intracellular)
   Genes: AM215 or AM797

3. R07604, EC 1.2.4.4
   H(+) + [Dihydrolipoyllysine-residue (2-methylpropanoyl)transferase] S-(2-methylbutanoyl)dihydrolipoyllysine + Thiamine diphosphate ⇌ 2-Methyl-1-hydroxybutyl-TPP + Enzyme N6-(lipoyl)lysine  (intracellular)
   Genes: AM215 or AM797

4. enzyme N6-(dihydrolipoyl)lysine:NAD+ oxidoreductase, EC 1.8.1.4
   H(+) + NADH(2-) + Enzyme N6-(lipoyl)lysine ⇌ dihydrolipoylprotein + NAD(+)  (intracellular)
   Genes: AM215 or AM797 or AM1087 or AM405 or AM101 or AM1192 or AM1351

5. (S)-2-methylbutanoyl-CoA:enzyme N6-(dihydrolipoyl)lysine S-(2-methylbutanoyl)transferase, EC 2.3.1.168
   dihydrolipoylprotein + 2-methylbutanoyl-CoA ⇌ CoA + [Dihydrolipoyllysine-residue (2-methylpropanoyl)transferase] S-(2-methylbutanoyl)dihydrolipoyllysine  (intracellular)
   Genes: AM215 or AM797